Sucrose Metabolism in Agrobacterium fabrum str. C58
Subsystem of Agrobacterium tumefaciens str. C58 SEED model (migp11/consistency-analysis), a genome-scale metabolic model of Agrobacterium fabrum str. C58. It holds 4 reactions and 4 genes.

reaction | equation | compartment | EC | gene rule | PMID
ATP:D-glucose 6-phosphotransferase | ATP + beta-D-Glucose <-> ADP + beta-D-Glucose 6-phosphate | cytosol | 2.7.1.1 | peg.951 | -
ATP:alpha-D-glucose-1-phosphate adenyltransferase | ATP + Glucose-1-phosphate <-> PPi + ADPglucose | cytosol | 2.7.7.27 | peg.3540 | -
UTP:alpha-D-glucose-1-phosphate uridylyltransferase | UTP + Glucose-1-phosphate <-> PPi + UDP-glucose | cytosol | 2.7.7.9 | (peg.2920) or (peg.3467) | -
ATP:D-glucose 6-phosphotransferase | ATP + D-Glucose <-> ADP + D-glucose-6-phosphate | cytosol | 2.7.1.1 | peg.951 | -